A KEGG organism pathway
Organism: Agrobacterium tumefaciens S33 (Prokaryotes > Bacteria > Alphaproteobacteria > Agrobacterium)
Genes are placed on KEGG's reference pathway by orthology. The organism may not use every step.

Reaction sequence 1 (genes listed for only part of it)
1. Tetrahydrofolate <=> 5,10-Methylenetetrahydrofolate. 5,10-Methylenetetrahydrofolate + Glycine + H2O <=> Tetrahydrofolate + L-Serine (R00945, EC 2.1.2.1). Catalysed by glycine hydroxymethyltransferase: glyA (AWN88_25410).
2. 5,10-Methylenetetrahydrofolate <=> 5,10-Methenyltetrahydrofolate. 5,10-Methylenetetrahydrofolate + NADP+ <=> 5,10-Methenyltetrahydrofolate + NADPH (R01220, EC 1.5.1.5). Catalysed by methylenetetrahydrofolate dehydrogenase (NADP+) / methenyltetrahydrofolate cyclohydrolase: AWN88_22300.
3. 5,10-Methenyltetrahydrofolate <=> 10-Formyltetrahydrofolate. 5,10-Methenyltetrahydrofolate + H2O <=> 10-Formyltetrahydrofolate + H+ (R01655, EC 3.5.4.9). Catalysed by methylenetetrahydrofolate dehydrogenase (NADP+) / methenyltetrahydrofolate cyclohydrolase: AWN88_22300.
4. 10-Formyltetrahydrofolate <=> Tetrahydrofolate. Reaction R00943. No gene is listed for this step.

Further reactions
* 5-Methyltetrahydrofolate <=> Tetrahydrofolate. 5-Methyltetrahydrofolate + L-Homocysteine <=> Tetrahydrofolate + L-Methionine (R00946, EC 2.1.1.13). Catalysed by 5-methyltetrahydrofolate--homocysteine methyltransferase: AWN88_15720.
* Tetrahydrofolate <=> 5,10-Methylenetetrahydrofolate. [Protein]-S8-aminomethyldihydrolipoyllysine + Tetrahydrofolate <=> Dihydrolipoylprotein + 5,10-Methylenetetrahydrofolate + Ammonia (R04125, EC 2.1.2.10). Catalysed by glycine cleavage system T protein (aminomethyltransferase): gcvT (AWN88_12690).
* 5,10-Methylenetetrahydrofolate <=> Dihydrofolate. dUMP + 5,10-Methylenetetrahydrofolate <=> Dihydrofolate + dTMP (R02101, EC 2.1.1.45). Catalysed by thymidylate synthase: AWN88_15265.
* Dihydrofolate <=> Tetrahydrofolate. Tetrahydrofolate + NAD+ <=> Dihydrofolate + NADH + H+ (R00936, EC 1.5.1.3). Catalysed by dihydrofolate reductase: AWN88_15260.
* Dihydrofolate <=> Tetrahydrofolate. Tetrahydrofolate + NADP+ <=> Dihydrofolate + NADPH + H+ (R00939, EC 1.5.1.3). Catalysed by dihydrofolate reductase: AWN88_15260.
* 5,10-Methylenetetrahydrofolate => 5-Methyltetrahydrofolate. 5-Methyltetrahydrofolate + NAD+ <=> 5,10-Methylenetetrahydrofolate + NADH + H+ (R07168, EC 1.5.1.54). Catalysed by methylenetetrahydrofolate reductase (NADH): AWN88_15585, AWN88_13755.
* 5,10-Methenyltetrahydrofolate => Folinic acid. Folinic acid <=> 5,10-Methenyltetrahydrofolate + H2O (R02300, EC 2.1.2.10). Catalysed by glycine cleavage system T protein (aminomethyltransferase): gcvT.
* Folinic acid => 5,10-Methenyltetrahydrofolate. ATP + Folinic acid + H+ <=> ADP + Orthophosphate + 5,10-Methenyltetrahydrofolate (R02301, EC 6.3.3.2). Catalysed by 5-formyltetrahydrofolate cyclo-ligase: AWN88_08090.
* 5,10-Methenyltetrahydrofolate => Tetrahydrofolate. 5'-Phosphoribosylglycinamide + 5,10-Methenyltetrahydrofolate + H2O <=> 5'-Phosphoribosyl-N-formylglycinamide + Tetrahydrofolate (R04326, EC 2.1.2.2). Catalysed by phosphoribosylglycinamide formyltransferase 1: AWN88_25275.
* 10-Formyltetrahydrofolate => Tetrahydrofolate. 10-Formyltetrahydrofolate + H2O <=> Formate + Tetrahydrofolate (R00944, EC 3.5.1.10). Catalysed by formyltetrahydrofolate deformylase: purU (AWN88_17185), purU (AWN88_09455).
* 10-Formyltetrahydrofolate => Tetrahydrofolate. L-Methionyl-tRNA + 10-Formyltetrahydrofolate <=> Tetrahydrofolate + N-Formylmethionyl-tRNA (R03940, EC 2.1.2.9). Catalysed by methionyl-tRNA formyltransferase: AWN88_21380.
* 10-Formyltetrahydrofolate <=> Tetrahydrofolate. 10-Formyltetrahydrofolate + 5'-Phosphoribosylglycinamide <=> Tetrahydrofolate + 5'-Phosphoribosyl-N-formylglycinamide (R04325, EC 2.1.2.2). Catalysed by phosphoribosylglycinamide formyltransferase 1: AWN88_25275.
* 10-Formyltetrahydrofolate <=> Tetrahydrofolate. 10-Formyltetrahydrofolate + 1-(5'-Phosphoribosyl)-5-amino-4-imidazolecarboxamide <=> Tetrahydrofolate + 1-(5'-Phosphoribosyl)-5-formamido-4-imidazolecarboxamide (R04560, EC 2.1.2.3). Catalysed by phosphoribosylaminoimidazolecarboxamide formyltransferase / IMP cyclohydrolase: purH (AWN88_18970).
* Folate => Tetrahydrofolate. Tetrahydrofolate + 2 NAD+ <=> Folate + 2 NADH + 2 H+ (R00937, EC 1.5.1.3). Catalysed by dihydrofolate reductase: AWN88_15260.
* Folate => Tetrahydrofolate. Tetrahydrofolate + 2 NADP+ <=> Folate + 2 NADPH + 2 H+ (R00940, EC 1.5.1.3). Catalysed by dihydrofolate reductase: AWN88_15260.
* Folate <=> Dihydrofolate. Dihydrofolate + NAD+ <=> Folate + NADH + H+ (R02235, EC 1.5.1.3). Catalysed by dihydrofolate reductase: AWN88_15260.
* Folate <=> Dihydrofolate. Dihydrofolate + NADP+ <=> Folate + NADPH + H+ (R02236, EC 1.5.1.3). Catalysed by dihydrofolate reductase: AWN88_15260.

Name of this pathway: One carbon pool by folate - Agrobacterium tumefaciens S33
KEGG pathway ata00670
Class: Metabolism > Metabolism of cofactors and vitamins

Modules complete in this genome
* Betaine biosynthesis, choline => betaine (M00555)
* Glycine cleavage system (M00621)
